Cardiolipin Biosynthesis CL(10:0/a-15:0/i-16:0/i-16:0) (SMP0601801)

Organism: Rattus norvegicus
Category: Metabolite Pathway / Metabolic
Propagated by homology from SMP0179811

Description
Cardiolipin (CL) is an important component of the inner mitochondrial membrane where it constitutes about 20% of the total lipid composition. It is essential for the optimal function of numerous enzymes that are involved in mitochondrial energy metabolism (Wikipedia). Cardiolipin biosynthesis occurs mainly in the mitochondria, but there also exists an alternative synthesis route for CDP-diacylglycerol that takes place in the endoplasmic reticulum. This second route may supplement this pathway. All membrane-localized enzymes are coloured dark green in the image. First, dihydroxyacetone phosphate (or glycerone phosphate) from glycolysis is used by the cytosolic enzyme glycerol-3-phosphate dehydrogenase [NAD(+)] to synthesize sn-glycerol 3-phosphate. Second, the mitochondrial outer membrane enzyme glycerol-3-phosphate acyltransferase esterifies an acyl-group to the sn-1 position of sn-glycerol 3-phosphate to form 1-acyl-sn-glycerol 3-phosphate (lysophosphatidic acid or LPA). Third, the enzyme 1-acyl-sn-glycerol-3-phosphate acyltransferase converts LPA into phosphatidic acid (PA or 1,2-diacyl-sn-glycerol 3-phosphate) by esterifying an acyl-group to the sn-2 position of the glycerol backbone. PA is then transferred to the inner mitochondrial membrane to continue cardiolipin synthesis. Fourth, magnesium-dependent phosphatidate cytidylyltransferase catalyzes the conversion of PA into CDP-diacylglycerol. Fifth, CDP-diacylglycerol--glycerol-3-phosphate 3-phosphatidyltransferase synthesizes phosphatidylglycerophosphate (PGP). Sixth, phosphatidylglycerophosphatase and protein-tyrosine phosphatase dephosphorylates PGP to form phosphatidylglycerol (PG). Last, cardiolipin synthase catalyzes the synthesis of cardiolipin by transferring a phosphatidyl group from a second CDP-diacylglycerol to PG. It requires a divalent metal cation cofactor.

References
PMID 15057822, PMID 22673903, PMID 15489334, PMID 15632090